Exopolysaccharide biosynthesis - Escherichia coli O157:H7 Xuzhou21 (EHEC)
KEGG pathway elx00543
Organism: Escherichia coli O157:H7 Xuzhou21 (EHEC) (Prokaryotes > Bacteria > Enterobacteria > Escherichia)
Genes are placed on KEGG's reference pathway by orthology. The organism may not use every step.
Class: Metabolism > Glycan biosynthesis and metabolism

Extracellular polysaccharides or exopolysaccharides (EPS) are diverse macromolecules synthesized by microorganisms and secreted into the surrounding environment. Major parts of biofilms for bacterial communities are formed by exopolysaccharides, such as colonic acid, alginate, Psl polysaccharide, poly-N-acetyl-glucosamine and vibrio polysaccharide. Other examples of EPSs include amylovoran and stewartan in plant-pathogenic bacteria, as well as industrially used xanthan.

Genes:
  CDCO157_2632: putative UDP-glucose lipid carrier transferase [K03606; EC 2.7.8.31]
  CDCO157_2635: putative glycosyl transferase [K03208]
  CDCO157_2639: putative colanic acid biosynthesis acetyltransferase WcaF [K03818; EC 2.3.1.-]
  CDCO157_2640: putative glycosyl transferase [K13683; EC 2.4.-.-]
  CDCO157_2642: putative glycosyl transferase [K13684; EC 2.4.-.-]
  CDCO157_2643: putative colanic acid biosynthesis acetyltransferase WcaB [K03819; EC 2.3.1.-]
  CDCO157_2644: putative glycosyl transferase [K25875]
  CDCO157_2629: putative colanic acid biosynthesis glycosyl transferase [K16703; EC 2.4.-.-]
  CDCO157_2630: putative pyruvyl transferase [K16710]
  CDCO157_4454: UDP-GlcNAc:undecaprenylphosphate GlcNAc-1-phosphate transferase [K02851; EC 2.7.8.33, 2.7.8.35]
  CDCO157_4465: putative UDP-N-acetyl-D-mannosaminuronic acid transferase [K02852; EC 2.4.1.180]
  CDCO157_4463: 4-alpha-L-fucosyltransferase [K12582; EC 2.4.1.325]
  CDCO157_1214: N-glycosyltransferase PgaC [K11936; EC 2.4.1.-]
  CDCO157_1213: hypothetical protein [K11937]
  cysE (CDCO157_4222): serine acetyltransferase [K00640; EC 2.3.1.30]
